Tyrosine metabolism - Erythrobacter sp. KY5
KEGG pathway erk00350
Organism: Erythrobacter sp. KY5 (Prokaryotes > Bacteria > Alphaproteobacteria > Erythrobacter)
Derived from the reference map by orthology, which does not show that the pathway is active here.
Only part of this genome's gene assignments is listed here.
Class: Metabolism > Amino acid metabolism

## Tyrosine degradation, tyrosine => homogentisate (module M00044, partly present)
1. L-Tyrosine <=> 3-(4-Hydroxyphenyl)pyruvate. L-Tyrosine + 2-Oxoglutarate <=> 3-(4-Hydroxyphenyl)pyruvate + L-Glutamate (R00734, EC 2.6.1.57, 2.6.1.9). Catalysed by histidinol-phosphate aminotransferase: CD351_03995; aromatic-amino-acid transaminase: CD351_04550.
2. 3-(4-Hydroxyphenyl)pyruvate => Homogentisate. 3-(4-Hydroxyphenyl)pyruvate + Oxygen <=> Homogentisate + CO2 (R02521, EC 1.13.11.27). Catalysed by 4-hydroxyphenylpyruvate dioxygenase: hppD (CD351_04345).
3. Homogentisate => 4-Maleylacetoacetate. Reaction R02519.
4. 4-Maleylacetoacetate <=> 4-Fumarylacetoacetate (R03181, EC 5.2.1.2). Catalysed by maleylacetoacetate isomerase: maiA (CD351_13170).
5. 4-Fumarylacetoacetate => Acetoacetate + Fumarate. Acetoacetate + Fumarate <=> 4-Fumarylacetoacetate + H2O (R01364, EC 3.7.1.2). Catalysed by fumarylacetoacetate (FAA) hydrolase: CD351_13175.

## Further reactions
Succinate semialdehyde => Succinate. Succinate semialdehyde + NAD+ + H2O <=> Succinate + NADH + H+ (R00713, EC 1.2.1.16). Catalysed by succinate-semialdehyde dehydrogenase / glutarate-semialdehyde dehydrogenase: CD351_05700, CD351_13190.
Succinate semialdehyde => Succinate. Succinate semialdehyde + NADP+ + H2O <=> Succinate + NADPH + H+ (R00714, EC 1.2.1.16, 1.2.1.79). Catalysed by succinate-semialdehyde dehydrogenase / glutarate-semialdehyde dehydrogenase: CD351_05700, CD351_13190.
3,4-Dihydroxyphenylethyleneglycol <=> 3,4-Dihydroxymandelaldehyde. 3,4-Dihydroxyphenylethyleneglycol + NAD+ <=> 3,4-Dihydroxymandelaldehyde + NADH + H+ (R04880, EC 1.1.1.1). Catalysed by S-(hydroxymethyl)glutathione dehydrogenase / alcohol dehydrogenase: CD351_03950, CD351_14665.
